# Bacterial secretion system - Burkholderia pseudomallei 1106a
KEGG pathway bpl03070
Organism: Burkholderia pseudomallei 1106a (Prokaryotes > Bacteria > Betaproteobacteria > Burkholderia)
The steps and any description are KEGG's general ones. This genome's genes are matched to them by orthology.
Only part of this genome's gene assignments is listed here.
Class: Environmental Information Processing > Membrane transport

Genes
gspC (BURPS1106A_0010): general secretion pathway protein C [K02452]
gspD (BURPS1106A_0007): general secretion pathway protein D [K02453]
gspE (BURPS1106A_0008): general secretion pathway protein E [K02454; EC 7.4.2.8]
gspF (BURPS1106A_0009): general secretion pathway protein F [K02455]
gspG (BURPS1106A_0012): general secretion pathway protein G [K02456]
gspH (BURPS1106A_0013): general secretion pathway protein H [K02457]
gspI (BURPS1106A_0014): general secretion pathway protein I [K02458]
gspJ (BURPS1106A_0015): general secretion pathway protein J [K02459]
gspK (BURPS1106A_0016): general secretion pathway protein K [K02460]
gspL (BURPS1106A_0017): general secretion pathway protein L [K02461]
gspM (BURPS1106A_0018): general secretion pathway protein M [K02462]
secA (BURPS1106A_3540): preprotein translocase, SecA subunit [K03070; EC 7.4.2.8]
secB (BURPS1106A_0500): protein-export chaperone SecB [K03071]
secD (BURPS1106A_3364): preprotein translocase subunit SecD [K03072]
secE (BURPS1106A_3822): preprotein translocase, SecE subunit [K03073]
secF (BURPS1106A_3365): preprotein translocase subunit SecF [K03074]
secG (BURPS1106A_1297): preprotein translocase, SecG subunit [K03075]
secY (BURPS1106A_3784): preprotein translocase, SecY subunit [K03076]
ffh (BURPS1106A_3517): signal recognition particle protein [K03106; EC 3.6.5.4]
ftsY (BURPS1106A_0576): signal recognition particle-docking protein FtsY [K03110]
tatB (BURPS1106A_3712): sec-independent protein translocase protein TatB [K03117]
tatC (BURPS1106A_3711): sec-independent protein translocase protein TatC [K03118]
yajC (BURPS1106A_3363): preprotein translocase, YajC subunit [K03210]
oxaA (BURPS1106A_0107): membrane protein insertase, YidC/Oxa1 family [K03217]
yscF (BURPS1106A_A2092): type III secretion protein F [K03221]
BURPS1106A_3644: outer membrane efflux protein [K12340]
BURPS1106A_A1738: putative outer membrane protein TolC [K12340]
